Propanoate metabolism in Alicycliphilus denitrificans (strain DSM 14773 / CIP 107495 / K601)
Subsystem of Path2Models BMID000000141259, a genome-scale metabolic model of Alicycliphilus denitrificans (strain DSM 14773 / CIP 107495 / K601). It holds 27 reactions and 65 genes.
The model assigns no subsystems; reactions are grouped by the KEGG pathway of their KEGG reaction, so a group may be only a fragment of its pathway. Arrows are two-way because the pipeline did not curate directions.

1. Acetyl-CoA:acetyl-CoA C-acetyltransferase (MNXR341_i), EC 2.3.1.16, 2.3.1.9
   CoA + acetoacetyl-CoA(4-) ⇌ 2 acetyl-CoA(4-)  (intracellular)
   Genes: Alide2_0131 or Alide2_0157 or Alide2_1166 or Alide2_1511 or Alide2_1672 or Alide2_1838 or Alide2_2374 or Alide2_2456 or Alide2_2952 or Alide2_3219 or Alide2_3245 or Alide2_4115 or Alide2_4176 or Alide2_4259 or Alide2_4336
   KEGG R00238

2. malonyl-CoA carboxy-lyase (acetyl-CoA-forming) (MNXR3439_i), EC 4.1.1.9
   H(+) + malonyl-CoA(5-) ⇌ CO(2) + acetyl-CoA(4-)  (intracellular)
   Genes: Alide2_1112
   KEGG R00233

3. 3-Oxopropanoate:NAD+ oxidoreductase (decarboxylating, CoA-acetylating) (MNXR3607_i), EC 1.2.1.-, 1.2.1.18, 1.2.1.27
   CoA + 3-oxopropanoate + NAD(+) ⇌ NADH(2-) + CO(2) + acetyl-CoA(4-)  (intracellular)
   Genes: Alide2_0806 or Alide2_2871 or Alide2_4694 or MetaCyc_GHU6_4756_MONOMER
   KEGG R00705

4. 3-Oxopropanoate:NADP+ oxidoreductase (decarboxylating, CoA-acetylating) (MNXR5704_i), EC 1.2.1.-, 1.2.1.18
   CO(2) + acetyl-CoA(4-) + NADPH ⇌ CoA + 3-oxopropanoate + NADP(+)  (intracellular)
   Genes: Alide2_0806 or Alide2_2871 or Alide2_4694
   KEGG R00706

5. L-Alanine:3-oxopropanoate aminotransferase (MNXR738_i), EC 2.6.1.18
   3-oxopropanoate + L-alanine zwitterion ⇌ beta-alanine zwitterion + pyruvate  (intracellular)
   Genes: Alide2_4693 or MetaCyc_GHU6_4755_MONOMER
   KEGG R00907

6. beta-alanine:2-oxoglutarate aminotransferase (MNXR32735_i), EC 2.6.1.19, 2.6.1.55
   3-oxopropanoate + L-glutamate ⇌ beta-alanine zwitterion + 2-oxoglutarate  (intracellular)
   Genes: Alide2_4693
   KEGG R00908

7. (2S,3R)-3-hydroxybutane-1,2,3-tricarboxylate pyruvate-lyase (succinate-forming) (MNXR3442_i), EC 4.1.3.30
   pyruvate + succinate(2-) ⇌ (2S,3R)-3-hydroxybutane-1,2,3-tricarboxylate  (intracellular)
   Genes: MetaCyc_GHU6_2125_MONOMER
   KEGG R00409

8. (2S,3R)-3-Hydroxybutane-1,2,3-tricarboxylate hydro-lyase (MNXR3548_i), EC 4.2.1.99
   (2S,3R)-3-hydroxybutane-1,2,3-tricarboxylate ⇌ (Z)-but-2-ene-1,2,3-tricarboxylate + H2O  (intracellular)
   Genes: Alide2_2219 or MetaCyc_GHU6_2246_MONOMER
   KEGG R04425

9. 3-oxopropanoate:NADP+ oxidoreductase (CoA-malonylating) (MNXR8994_i), EC 1.2.1.-, 1.2.1.18, 1.2.1.75
   H(+) + malonyl-CoA(5-) + NADPH ⇌ CoA + 3-oxopropanoate + NADP(+)  (intracellular)
   Genes: Alide2_0806 or Alide2_2871 or Alide2_4694
   KEGG R00740

10. 3-hydroxypropanoate:NAD+ oxidoreductase (MNXR161_i), EC 1.1.1.59
   H(+) + NADH(2-) + 3-oxopropanoate ⇌ NAD(+) + 3-hydroxypropanoate  (intracellular)
   Genes: MetaCyc_GHU6_327_MONOMER
   KEGG R01608

11. R03158 (MNXR160_i), EC 3.1.2.4
   H(+) + CoA + 3-hydroxypropanoate ⇌ 3-hydroxypropanoyl-CoA(4-) + H2O  (intracellular)
   Genes: MetaCyc_GHU6_2171_MONOMER
   KEGG R03158

12. 3-Hydroxypropionyl-CoA hydro-lyase (MNXR4458_i), EC 4.2.1.116, 4.2.1.17
   H2O + acryloyl-CoA(4-) ⇌ 3-hydroxypropanoyl-CoA(4-)  (intracellular)
   Genes: Alide2_0032 or Alide2_1536 or Alide2_1673 or MetaCyc_GHU6_1174_MONOMER
   KEGG R03045

13. (S)-Methylmalonate semialdehyde:NAD+ oxidoreductase (CoA-propanoylating) (MNXR3609_i), EC 1.2.1.27
   CoA + NAD(+) + (S)-methylmalonate semialdehyde ⇌ NADH(2-) + CO(2) + propionyl-CoA(4-)  (intracellular)
   Genes: Alide2_0806 or Alide2_2871 or Alide2_4694
   KEGG R00935

14. 3-Oxopropanoate:NAD+ oxidoreductase (decarboxylating, CoA-acetylating) (MNXR15324_i), EC 1.2.1.18
   H(+) + NADH(2-) + (R)-methylmalonyl-CoA(5-) ⇌ CoA + NAD(+) + (S)-methylmalonate semialdehyde  (intracellular)
   Genes: Alide2_0806 or Alide2_2871 or Alide2_4694
   KEGG R03381

15. Propane-1,3-diol:NAD+ 1-oxidoreductase (MNXR15038_i), EC 1.1.1.1, 1.1.1.202
   H(+) + NADH(2-) + propanal ⇌ propan-1-ol + NAD(+)  (intracellular)
   KEGG R02377

16. Propanoyl-CoA:carbon-dioxide ligase (ADP-forming) (MNXR4384_i), EC 6.4.1.3
   H(+) + (S)-methylmalonyl-CoA(5-) + ADP + phosphate ⇌ ATP + bicarbonate + propionyl-CoA(4-)  (intracellular)
   Genes: Alide2_2483 or Alide2_2484
   KEGG R01859

17. Acetyl-CoA:carbon-dioxide ligase (ADP-forming) (MNXR358_i), EC 6.4.1.2
   H(+) + malonyl-CoA(5-) + ADP + phosphate ⇌ acetyl-CoA(4-) + ATP + bicarbonate  (intracellular)
   Genes: Alide2_1298 or Alide2_2312 or Alide2_3830 or Alide2_3831 or Alide2_4641 or Alide2_3184
   KEGG R00742

18. propanoyl-CoA:phosphate propanoyltransferase (MNXR4501_i), EC 2.3.1.8, 2.3.1.n10
   CoA + propanoyl phosphate ⇌ propionyl-CoA(4-) + phosphate  (intracellular)
   Genes: Alide2_4420
   KEGG R00921

19. Propionyladenylate:CoA propionyltransferase (MNXR5630_i), EC 6.2.1.1, 6.2.1.17
   H(+) + AMP + propionyl-CoA(4-) ⇌ CoA + propanoyl-AMP(1-)  (intracellular)
   Genes: Alide2_2867 or Alide2_1512 or Alide2_3751 or Alide2_4547 or Alide2_4652
   KEGG R00926

20. ATP:propanoate adenylyltransferase (MNXR5887_i), EC 2.8.3.1, 6.2.1.1, 6.2.1.17
   H(+) + ATP + propionate ⇌ diphosphate(3-) + propanoyl-AMP(1-)  (intracellular)
   Genes: Alide2_2867 or Alide2_1512 or Alide2_3751 or Alide2_4547 or Alide2_4652
   KEGG R01354

21. propanoyl-CoA:oxaloacetate C-propanoyltransferase (thioester-hydrolysing, 1-carboxyethyl-forming) (MNXR3444_i), EC 2.3.3.5, 4.1.3.31
   H2O + oxaloacetate + propionyl-CoA(4-) ⇌ H(+) + (2R,3S)-2-methylcitrate + CoA  (intracellular)
   Genes: Alide2_2103
   KEGG R00931

22. Propanoyl-CoA:(acceptor) 2,3-oxidoreductase (MNXR59645_i), EC 1.3.8.7, 1.3.99.3
   Electron-transferring flavoprotein + propionyl-CoA(4-) ⇌ a reduced electron-transfer flavoprotein + acryloyl-CoA(4-)  (intracellular)
   Genes: Alide2_0110 or Alide2_0129 or Alide2_0151 or Alide2_0177 or Alide2_0312 or Alide2_1465 or Alide2_1517 or Alide2_1546 or Alide2_1669 or Alide2_1833 or Alide2_3116 or Alide2_4053
   KEGG R04432

23. Propan-2-ol:NADP+ oxidoreductase (MNXR643_i), EC 1.1.1.2, 1.1.1.80
   H(+) + acetone + NADPH ⇌ propan-2-ol + NADP(+)  (intracellular)
   Genes: MetaCyc_GHU6_3809_MONOMER
   KEGG R01550

24. ATP:propanoate phosphotransferase (MNXR4375_i), EC 2.7.2.1, 2.7.2.15
   ATP + propionate ⇌ propanoyl phosphate + ADP  (intracellular)
   Genes: Alide2_2712 or Alide2_4421 or MetaCyc_GHU6_2744_MONOMER
   KEGG R01353

25. Succinate:CoA ligase (ADP-forming) (MNXR4958_i), EC 6.2.1.4, 6.2.1.5
   ADP + phosphate + succinyl-CoA(5-) ⇌ CoA + succinate(2-) + ATP  (intracellular)
   Genes: Alide2_4605 or Alide2_4606
   KEGG R00405

26. Succinate:CoA ligase (GDP-forming) (MNXR55927_i), EC 6.2.1.4
   H(+) + CoA + succinate(2-) + GTP ⇌ GDP(2-) + phosphate + succinyl-CoA(5-)  (intracellular)
   Genes: Alide2_4605 or Alide2_4606
   KEGG R00432

27. (R)-Methylmalonyl-CoA CoA-carbonylmutase (MNXR3604_i), EC 5.4.99.2
   succinyl-CoA(5-) ⇌ (R)-methylmalonyl-CoA(5-)  (intracellular)
   Genes: Alide2_2481
   KEGG R00833